Arginine and proline metabolism in Streptococcus agalactiae GB00965
Subsystem of AGORA2 Streptococcus agalactiae GB00965, a genome-scale metabolic model of Streptococcus agalactiae GB00965, version 2.01. It holds 19 reactions and 25 genes.

1. 1-Pyrroline-4-hydroxy-2-carboxylate aminohydrolase (decyclizing) (1P4H2CBXLAH), EC 3.5.4.22
   1-Pyrroline-4-hydroxy-2-carboxylate + Water + proton <=> 2,5-Dioxopentanoate + Ammonium  (cytosol)
   Genes: SAG0373_RS0101210

2. 5-deoxyadenosine nuclosidase (5DOAN)
   5-Deoxyadenosine + Water => 5-deoxyribose + Adenine  (cytosol)

3. Adenosylmethionine Decarboxylase (ADMDC), EC 4.1.1.50
   S-Adenosyl-L-methionine + proton => S-Adenosylmethioninamine + Carbon dioxide  (cytosol)

4. L-Arginine:glycine amidinotransferase (ARGAMDTR)
   4-Aminobutanoate + L-arginine <=> 4-Guanidinobutanoate + Ornithine  (cytosol)
   Genes: SAG0373_RS0104845 or fsa [WP_000873297.1] or SAG0373_RS0108040

5. ornithine transaminase (ORNTA), EC 2.6.1.13
   2-Oxoglutarate + Ornithine => L-Glutamate 5-semialdehyde + L-glutamate  (cytosol)

6. Glutamate-5-semialdehyde dehydrogenase, reversible (G5SDr), EC 1.2.1.41
   L-Glutamate 5-phosphate + proton + Nicotinamide adenine dinucleotide phosphate - reduced <=> L-Glutamate 5-semialdehyde + Nicotinamide adenine dinucleotide phosphate + hydrogenphosphate  (cytosol)
   Genes: 1154964.3.914.peg

7. glutamate 5-kinase (GLU5K), EC 2.7.2.11
   ATP + L-glutamate => ADP + L-Glutamate 5-phosphate  (cytosol)
   Genes: 1154964.3.913.peg

8. Arginine deiminase (ARGDA), EC 3.5.3.6
   L-arginine + Water => L-citrulline + Ammonium  (cytosol)
   Genes: (SAG0373_RS0103755 or WP_000194841.1) or (SAG0373_RS0103755 or WP_000194841.1)

9. Carbamate kinase (CBMKr), EC 2.7.2.2
   ATP + Carbon dioxide + Ammonium <=> ADP + Carbamoyl phosphate + 2 proton  (cytosol)
   Genes: SAG0373_RS0103775 or WP_000237848.1 or arcC [WP_001074357.1] or SAG0373_RS0103565

10. N-acetylornithine carbamoyltransferase (ACOCT), EC 2.1.3.9
   N(2)-acetyl-L-ornithine + Carbamoyl phosphate => N-Acetyl-L-citrulline + hydrogenphosphate  (cytosol)
   Genes: SAG0373_RS0104585 or WP_001203827.1 or WP_000141871.1

11. Creatinine iminohydrolase (CRTNIH)
   creatinine + Water + proton <=> N-Methylhydantoin + Ammonium  (cytosol)
   Genes: SAG0373_RS0101200

12. L-Erythro-4-Hydroxyglutamate:2-Oxoglutarate Aminotransferase (EHGLAT), EC 2.6.1.1
   2-Oxoglutarate + erythro-4-hydroxy-L-glutamate(1-) => 4-hydroxy-2-oxoglutarate(2-) + L-glutamate  (cytosol)
   Genes: QOR44_RS02875 [WP_000221826.1] or SAG0373_RS0109870

13. 2-dehydro-3-deoxy-phosphogluconate aldolase (DDPGA), EC 4.1.2.14
   4-hydroxy-2-oxoglutarate(2-) <=> glyoxylate + Pyruvate  (cytosol)
   Genes: ((SAG0373_RS0107815 or SAG0373_RS0100260) and (SAG0373_RS0107815 or SAG0373_RS0100260)) or (SAG0373_RS0107815 or SAG0373_RS0100260)

14. gamma-glutamyl-gamma aminobutyric acid dehydrogenase (GGGABADr), EC 1.2.1.-
   gamma-glutamyl-gamma-butyraldehyde + Water + Nicotinamide adenine dinucleotide phosphate <=> gamma-glutamyl-gamma aminobutyric acid + 2 proton + Nicotinamide adenine dinucleotide phosphate - reduced  (cytosol)
   Genes: WP_000542446.1 or SAG0373_RS0103535

15. Gamma-glutamyl-gamma aminobutyric acid dehydrogenase, NAD (GGGABARr), EC 1.2.1.-
   gamma-glutamyl-gamma-butyraldehyde + Water + Nicotinamide adenine dinucleotide <=> gamma-glutamyl-gamma aminobutyric acid + 2 proton + Nicotinamide adenine dinucleotide - reduced  (cytosol)
   Genes: WP_000542446.1 or SAG0373_RS0103535

16. methylthioadenosine nucleosidase (MTAN), EC 3.2.2.16
   5-Methylthioadenosine + Water => 5-Methylthio-D-ribose + Adenine  (cytosol)
   Genes: SAG0373_RS0108830 and SAG0373_RS0108830

17. L-ProlineNADP+ 5-oxidoreductase (P5CRyr), EC 1.5.1.2
   Nicotinamide adenine dinucleotide phosphate + L-proline <=> 1-Pyrroline-5-carboxylate + 2 proton + Nicotinamide adenine dinucleotide phosphate - reduced  (cytosol)
   Genes: proC [WP_001867096.1] or SAG0373_RS0105995

18. L-ProlineNAD+ 5-Oxidoreductase (PRO1x), EC 1.5.1.2, 1.5.99.8
   Nicotinamide adenine dinucleotide + L-proline => 1-Pyrroline-5-carboxylate + 2 proton + Nicotinamide adenine dinucleotide - reduced  (cytosol)
   Genes: SAG0373_RS0105995 or proC [WP_001867096.1]

19. Succinylarginine dihydrolase (SADH), EC 2.6.1.69
   2 Water + 2 proton + N2-Succinyl-L-arginine => Carbon dioxide + 2 Ammonium + N2-Succinyl-L-ornithine  (cytosol)
   Genes: SAG0373_RS0103755 or WP_000194841.1